BiGGr 562_13780: Nucleotide Metabolism
Organism: Escherichia coli (genome 562.13780)
9 reactions and 9 genes.
The model file names no subsystems; reactions are grouped by the subsystem or pathway that their identifiers have in BiGG, VMH, KEGG or MetaCyc, so a group may be only a fragment of its pathway.

reaction | equation | compartment | EC | gene rule | PMID
cytidine kinase (GTP) | cytidine + GTP(4-) → cytidine 5'-monophosphate(2-) + GDP(3-) + hydron | cytosol | - | COJAGOOJ_01188 | -
deoxyuridine phosphorylase | 2'-deoxyuridine + phosphate ⇌ 2-deoxy-alpha-D-ribose 1-phosphate(2-) + uracil | cytosol | - | COJAGOOJ_03358 or COJAGOOJ_03356 | -
purine-nucleoside phosphorylase (Deoxyadenosine) | 2'-deoxyadenosine + phosphate ⇌ 2-deoxy-alpha-D-ribose 1-phosphate(2-) + adenine | cytosol | - | COJAGOOJ_03356 | -
uridine kinase (ATP:Uridine) | ATP(4-) + uridine → ADP(3-) + hydron + uridine 5'-monophosphate(2-) | cytosol | - | COJAGOOJ_01188 | -
Nucleoside triphosphate pyrophosphorylase (gtp) | GTP(4-) + H2O → guanosine 5'-monophosphate(2-) + hydron + diphosphate(3-) | cytosol | - | COJAGOOJ_03242 or COJAGOOJ_00493 | -
ADPribose diphosphatase | ADP-D-ribose(2-) + H2O → adenosine 5'-monophosphate(2-) + 2 hydron + D-ribofuranose 5-phosphate(2-) | cytosol | - | COJAGOOJ_04406 or COJAGOOJ_00238 | -
Nucleoside triphosphate pyrophosphorylase (itp) | H2O + ITP(4-) → hydron + IMP(2-) + diphosphate(3-) | cytosol | - | COJAGOOJ_00313 | -
Nucleoside triphosphate pyrophosphorylase (xtp) | H2O + XTP(4-) → hydron + diphosphate(3-) + 5'-xanthylate(2-) | cytosol | - | COJAGOOJ_00313 | -
pyridoxamine kinase | ATP(4-) + pyridoxaminium(1+) → ADP(3-) + hydron + pyridoxamine 5'-phosphate(1-) | cytosol | - | COJAGOOJ_00838 | -

Genes: COJAGOOJ_01188, COJAGOOJ_03358, COJAGOOJ_03356, COJAGOOJ_03242, COJAGOOJ_00493, COJAGOOJ_04406, COJAGOOJ_00238, COJAGOOJ_00313, COJAGOOJ_00838